One subsystem of iPSC_DA (opencobra/cobratoolbox), a genome-scale metabolic model of Homo sapiens: 468 reactions and 24 genes (part 1 of 2).

1. Protein Degradation
   405 H2O + 405 ATP + Plasminogen -> 405 ADP + 405 Orthophosphate + 56 L-Glutamate + 36 L-Aspartate + 37 L-Alanine + 40 L-Asparagine + 48 L-Cysteine + 31 L-Glutamine + 62 Glycine + 56 L-Serine + 61 L-Threonine + 49 L-Lysine + 42 L-Arginine + 11 L-Methionine + 24 L-Histidine + 30 L-Tyrosine + 22 L-Isoleucine + 48 L-Leucine + 19 L-Tryptophan + 21 L-Phenylalanine + 69 L-Proline + 48 L-Valine  (cytosol)

2. Serpin Peptidase Inhibitor, Clade A (Alpha-1 Antiproteinase, Antitrypsin), Member 1 Protein Assembly
   1672 H2O + 1672 ATP + 32 L-Glutamate + 24 L-Aspartate + 26 L-Alanine + 19 L-Asparagine + 3 L-Cysteine + 18 L-Glutamine + 24 Glycine + 25 L-Serine + 30 L-Threonine + 34 L-Lysine + 7 L-Arginine + 10 L-Methionine + 13 L-Histidine + 6 L-Tyrosine + 20 L-Isoleucine + 51 L-Leucine + 3 L-Tryptophan + 27 L-Phenylalanine + 19 L-Proline + 27 L-Valine -> 1254 ADP + 1254 Orthophosphate + 418 AMP + 418 Diphosphate + Antitrypsin  (cytosol)
   Genes: SERPINA1

3. Protein Degradation
   209 H2O + 209 ATP + Antitrypsin -> 209 ADP + 209 Orthophosphate + 32 L-Glutamate + 24 L-Aspartate + 26 L-Alanine + 19 L-Asparagine + 3 L-Cysteine + 18 L-Glutamine + 24 Glycine + 25 L-Serine + 30 L-Threonine + 34 L-Lysine + 7 L-Arginine + 10 L-Methionine + 13 L-Histidine + 6 L-Tyrosine + 20 L-Isoleucine + 51 L-Leucine + 3 L-Tryptophan + 27 L-Phenylalanine + 19 L-Proline + 27 L-Valine  (cytosol)

4. Apo-Cib Protein Assembly
   332 H2O + 332 ATP + 8 L-Glutamate + 4 L-Aspartate + 5 L-Alanine + L-Asparagine + 3 L-Glutamine + 3 Glycine + 9 L-Serine + 3 L-Threonine + 9 L-Lysine + 4 L-Arginine + 2 L-Methionine + 4 L-Isoleucine + 12 L-Leucine + L-Tryptophan + 4 L-Phenylalanine + 4 L-Proline + 7 L-Valine -> 249 ADP + 249 Orthophosphate + 83 AMP + 83 Diphosphate + ApoC1  (cytosol)
   Genes: APOC1

5. Protein Degradation
   41 H2O + 41 ATP + ApoC1 -> 41 ADP + 41 Orthophosphate + 8 L-Glutamate + 4 L-Aspartate + 5 L-Alanine + L-Asparagine + 3 L-Glutamine + 3 Glycine + 9 L-Serine + 3 L-Threonine + 9 L-Lysine + 4 L-Arginine + 2 L-Methionine + 4 L-Isoleucine + 12 L-Leucine + L-Tryptophan + 4 L-Phenylalanine + 4 L-Proline + 7 L-Valine  (cytosol)

6. T9 Protein Assembly
   2792 H2O + 2792 ATP + 42 L-Glutamate + 45 L-Aspartate + 61 L-Alanine + 34 L-Asparagine + 40 L-Cysteine + 17 L-Glutamine + 52 Glycine + 41 L-Serine + 30 L-Threonine + 58 L-Lysine + 27 L-Arginine + 10 L-Methionine + 19 L-Histidine + 26 L-Tyrosine + 15 L-Isoleucine + 65 L-Leucine + 8 L-Tryptophan + 28 L-Phenylalanine + 32 L-Proline + 48 L-Valine -> 2094 ADP + 2094 Orthophosphate + 698 AMP + 698 Diphosphate + Apotransferin  (cytosol)
   Genes: TFRC

7. Protein Degradation
   349 H2O + 349 ATP + Apotransferin -> 349 ADP + 349 Orthophosphate + 42 L-Glutamate + 45 L-Aspartate + 61 L-Alanine + 34 L-Asparagine + 40 L-Cysteine + 17 L-Glutamine + 52 Glycine + 41 L-Serine + 30 L-Threonine + 58 L-Lysine + 27 L-Arginine + 10 L-Methionine + 19 L-Histidine + 26 L-Tyrosine + 15 L-Isoleucine + 65 L-Leucine + 8 L-Tryptophan + 28 L-Phenylalanine + 32 L-Proline + 48 L-Valine  (cytosol)

8. Adf Protein Assembly
   420 H2O + 420 ATP + 10 L-Glutamate + 7 L-Aspartate + 8 L-Alanine + 3 L-Asparagine + 5 L-Cysteine + 5 L-Glutamine + 5 Glycine + 7 L-Serine + 4 L-Threonine + 12 L-Lysine + 3 L-Methionine + L-Histidine + L-Tyrosine + 4 L-Isoleucine + 6 L-Leucine + L-Tryptophan + 9 L-Phenylalanine + 3 L-Proline + 11 L-Valine -> 315 ADP + 315 Orthophosphate + 105 AMP + 105 Diphosphate + Reduced Thioredoxin  (cytosol)
   Genes: TXN

9. Mtrx Protein Assembly
   664 H2O + 664 ATP + 6 L-Glutamate + 12 L-Aspartate + 11 L-Alanine + 4 L-Asparagine + 3 L-Cysteine + 10 L-Glutamine + 10 Glycine + 8 L-Serine + 12 L-Threonine + 11 L-Lysine + 9 L-Arginine + 4 L-Methionine + 3 L-Histidine + 2 L-Tyrosine + 9 L-Isoleucine + 15 L-Leucine + 2 L-Tryptophan + 6 L-Phenylalanine + 12 L-Proline + 17 L-Valine -> 498 ADP + 498 Orthophosphate + 166 AMP + 166 Diphosphate + Reduced Thioredoxin  (cytosol)
   Genes: TXN2

10. Transport of Myo-Inositol 1-Phosphate, Proton Symport
   H+ [extracellular space] + 1D-Myo-Inositol 1-Phosphate [extracellular space] <-> H+ [cytosol] + 1D-Myo-Inositol 1-Phosphate [cytosol]

11. Demand for ATP, Cytosolic
   H2O + ATP -> H+ + ADP + Orthophosphate  (cytosol)

12. Acylglycerol Lipase
   H2O + 1-Acylglycerol-VLDL-Pool -> Glycerol + Fatty-Acid-Ld-Tg1-Pool  (cytosol)
   Genes: MGLL or ABHD12 or ABHD6

13. HMR_0685
   Fatty-Acid-Ld-Tg1-Pool -> 0.0001 Adrenic Acid + 0.0024 Arachidonate + 0.0001 Arachidic Acid + 0.0017 Docosapentaenoic Acid + 0.0005 Cervonic Acid, C22:6 N-3 + 0.0001 (4Z,7Z,10Z,13Z,16Z)-Docosa-4,7,10,13,16-Pentaenoic Acid + 0.0013 Dihomo-Gamma-Linolenate + 0.0001 Omega-3-Arachidonic Acid + 0.0001 (9E)-Octadecenoic Acid + 0.0001 Dodecanoic Acid + 0.0096 Tetradecanoic Acid + 0.0001 9E-Tetradecenoic Acid (N-C14:1) + 0.64 Hexadecanoate (N-C16:0) + 0.0286 Hexadecenoate (N-C16:1) + 0.082 Octadecanoate (N-C18:0) + 0.122 Octadecenoate (N-C18:1) + 0.0741 Linoleate + 0.0001 Linoelaidic Acid (All Trans C18:2) + 0.0001 Pentadecanoic Acid + 0.0001 Margaric Acid + 0.0208 Vaccenic Acid + 0.0048 Gamma-Linolenate + 0.0037 Alpha-Linolenate + 0.0028 Stearidonic Acid C18:4, N-3 + 0.0013 Timnodonic Acid C20:5, N-3 + 0.0001 Lignocerate + 0.0001 Nervonic Acid + 0.0001 9Z,12Z,15Z,18Z-Tetracosatetraenoic Acid + 0.0001 6Z,9Z,12Z,15Z,18Z-Tetracosapentaenoic Acid + 0.0001 9Z,12Z,15Z,18Z,21Z-Tetracosapentaenoic Acid + 0.0001 6Z,9Z,12Z,15Z,18Z,21Z-Tetracosahexaenoic Acid + 0.0001 Cerotic Acid + 0.0001 Docosanoic Acid + 0.0001 11-Cis-Eicosenoate + 0.0001 13-Docosenoate + 0.0001 Tridecanoic Acid + 0.0001 7Z-Tetradecenoic Acid + 0.0001 5Z-Tetradecenoic Acid + 0.0001 7Z-Hexadecenoic Acid + 0.0001 10Z-Heptadecenoic Acid + 0.0001 9Z-Heptadecenoic Acid + 0.0001 13Z-Octadecenoic Acid + 0.0001 7Z-Octadecenoic Acid + 0.0001 Nonadecanoic Acid + 0.0001 13Z-Eicosenoic Acid + 0.0001 9Z-Eicosenoic Acid + 0.0001 8Z,11Z-Eicosadienoic Acid + 0.0001 5Z,8Z,11Z-Eicosatrienoic Acid + 0.0001 Heneicosanoic Acid + 0.0001 11Z-Docosenoic Acid + 0.0001 Tricosanoic Acid + 0.0001 17Z-Hexacosenoic Acid + 0.0001 11Z,14Z,17Z-Eicosatrienoic Acid + 0.0001 13Z,16Z,19Z-Docosatrienoic Acid + 0.0001 10Z,13Z,16Z,19Z-Docosatetraenoic Acid + 0.0001 12Z,15Z,18Z,21Z-Tetracosatetraenoic Acid + 0.0001 11Z,14Z-Eicosadienoic Acid + 0.0001 13Z,16Z-Docosadienoic Acid + 0.0001 10Z,13Z,16Z-Docosatriynoic Acid  (cytosol)

14. HMR_0688
   Fatty-Acid-Ld-Pc-Pool <-> 0.0011 Adrenic Acid + 0.0709 Arachidonate + 0.0005 Arachidic Acid + 0.0056 Docosapentaenoic Acid + 0.0252 Cervonic Acid, C22:6 N-3 + 0.0039 (4Z,7Z,10Z,13Z,16Z)-Docosa-4,7,10,13,16-Pentaenoic Acid + 0.0228 Dihomo-Gamma-Linolenate + 0.0178 Omega-3-Arachidonic Acid + 0.0005 (9E)-Octadecenoic Acid + 0.0005 Dodecanoic Acid + 0.0054 Tetradecanoic Acid + 0.0005 9E-Tetradecenoic Acid (N-C14:1) + 0.2781 Hexadecanoate (N-C16:0) + 0.0105 Hexadecenoate (N-C16:1) + 0.1271 Octadecanoate (N-C18:0) + 0.1143 Octadecenoate (N-C18:1) + 0.2479 Linoleate + 0.0005 Linoelaidic Acid (All Trans C18:2) + 0.0005 Pentadecanoic Acid + 0.0005 Margaric Acid + 0.0271 Vaccenic Acid + 0.0036 Gamma-Linolenate + 0.0047 Alpha-Linolenate + 0.0026 Stearidonic Acid C18:4, N-3 + 0.0109 Timnodonic Acid C20:5, N-3 + 0.0005 Lignocerate + 0.0005 Nervonic Acid + 0.0005 9Z,12Z,15Z,18Z-Tetracosatetraenoic Acid + 0.0005 6Z,9Z,12Z,15Z,18Z-Tetracosapentaenoic Acid + 0.0005 9Z,12Z,15Z,18Z,21Z-Tetracosapentaenoic Acid + 0.0005 6Z,9Z,12Z,15Z,18Z,21Z-Tetracosahexaenoic Acid + 0.0005 Cerotic Acid + 0.0005 Docosanoic Acid + 0.0005 11-Cis-Eicosenoate + 0.0005 13-Docosenoate + 0.0005 Tridecanoic Acid + 0.0005 7Z-Tetradecenoic Acid + 0.0005 5Z-Tetradecenoic Acid + 0.0005 7Z-Hexadecenoic Acid + 0.0005 10Z-Heptadecenoic Acid + 0.0005 9Z-Heptadecenoic Acid + 0.0005 13Z-Octadecenoic Acid + 0.0005 7Z-Octadecenoic Acid + 0.0005 Nonadecanoic Acid + 0.0005 13Z-Eicosenoic Acid + 0.0005 9Z-Eicosenoic Acid + 0.0005 8Z,11Z-Eicosadienoic Acid + 0.0005 5Z,8Z,11Z-Eicosatrienoic Acid + 0.0005 Heneicosanoic Acid + 0.0005 11Z-Docosenoic Acid + 0.0005 Tricosanoic Acid + 0.0005 17Z-Hexacosenoic Acid + 0.0005 11Z,14Z,17Z-Eicosatrienoic Acid + 0.0005 13Z,16Z,19Z-Docosatrienoic Acid + 0.0005 10Z,13Z,16Z,19Z-Docosatetraenoic Acid + 0.0005 12Z,15Z,18Z,21Z-Tetracosatetraenoic Acid + 0.0005 11Z,14Z-Eicosadienoic Acid + 0.0005 13Z,16Z-Docosadienoic Acid + 0.0005 10Z,13Z,16Z-Docosatriynoic Acid  (cytosol)

15. HMR_0692
   Fatty-Acid-Ld-Sm-Pool <-> 0.002 Adrenic Acid + 0.0136 Arachidonate + 0.002 Arachidic Acid + 0.002 Docosapentaenoic Acid + 0.003 Cervonic Acid, C22:6 N-3 + 0.002 (4Z,7Z,10Z,13Z,16Z)-Docosa-4,7,10,13,16-Pentaenoic Acid + 0.002 Dihomo-Gamma-Linolenate + 0.002 Omega-3-Arachidonic Acid + 0.002 (9E)-Octadecenoic Acid + 0.002 Dodecanoic Acid + 0.011 Tetradecanoic Acid + 0.002 9E-Tetradecenoic Acid (N-C14:1) + 0.557 Hexadecanoate (N-C16:0) + 0.0358 Hexadecenoate (N-C16:1) + 0.138 Octadecanoate (N-C18:0) + 0.061 Octadecenoate (N-C18:1) + 0.025 Linoleate + 0.002 Linoelaidic Acid (All Trans C18:2) + 0.002 Pentadecanoic Acid + 0.002 Margaric Acid + 0.0453 Vaccenic Acid + 0.002 Gamma-Linolenate + 0.0075 Alpha-Linolenate + 0.002 Stearidonic Acid C18:4, N-3 + 0.0068 Timnodonic Acid C20:5, N-3 + 0.002 Lignocerate + 0.002 Nervonic Acid + 0.002 9Z,12Z,15Z,18Z-Tetracosatetraenoic Acid + 0.002 6Z,9Z,12Z,15Z,18Z-Tetracosapentaenoic Acid + 0.002 9Z,12Z,15Z,18Z,21Z-Tetracosapentaenoic Acid + 0.002 6Z,9Z,12Z,15Z,18Z,21Z-Tetracosahexaenoic Acid + 0.002 Cerotic Acid + 0.002 Docosanoic Acid + 0.002 11-Cis-Eicosenoate + 0.002 13-Docosenoate + 0.002 Tridecanoic Acid + 0.002 7Z-Tetradecenoic Acid + 0.002 5Z-Tetradecenoic Acid + 0.002 7Z-Hexadecenoic Acid + 0.002 10Z-Heptadecenoic Acid + 0.002 9Z-Heptadecenoic Acid + 0.002 13Z-Octadecenoic Acid + 0.002 7Z-Octadecenoic Acid + 0.002 Nonadecanoic Acid + 0.002 13Z-Eicosenoic Acid + 0.002 9Z-Eicosenoic Acid + 0.002 8Z,11Z-Eicosadienoic Acid + 0.002 5Z,8Z,11Z-Eicosatrienoic Acid + 0.002 Heneicosanoic Acid + 0.002 11Z-Docosenoic Acid + 0.002 Tricosanoic Acid + 0.002 17Z-Hexacosenoic Acid + 0.002 11Z,14Z,17Z-Eicosatrienoic Acid + 0.002 13Z,16Z,19Z-Docosatrienoic Acid + 0.002 10Z,13Z,16Z,19Z-Docosatetraenoic Acid + 0.002 12Z,15Z,18Z,21Z-Tetracosatetraenoic Acid + 0.002 11Z,14Z-Eicosadienoic Acid + 0.002 13Z,16Z-Docosadienoic Acid + 0.002 10Z,13Z,16Z-Docosatriynoic Acid  (cytosol)

16. HMR_0031
   0.0024 1-Alkyl 2-Acylglycerol 3-Phosphocholine + 0.0008 1-Alkenyl 2-Acylglycerol 3-Phosphoethanolamine Plasmalogen + 0.0016 1-Phosphatidyl-1D-Myo-Inositol + 0.19 Diglyceride + 0.0092 Phosphatidylcholine + 0.0034 Phosphatidylethanolamine + 0.005 Cholesterol + 0.0006 1-Acyl-Sn-Glycero-3-Phosphocholine + 0.0002 Phosphatidylserine + 0.0004 Sphingomyelin + 0.34 Cholesterol Ester + 0.005 Fatty-Acid-Ld-Tg1-Pool + 0.44 Triacylglycerol-Ld-Pool + 0.0014 1-Acyl-Sn-Glycero-3-Phosphoethanolamine -> Lipid-Droplet  (cytosol)
   Genes: PLIN3 or FITM1 or PLIN2 or PLIN4 or PLIN1 or BSCL2 or CIDEA or FITM2

17. HMR_0032
   Lipid-Droplet -> 0.0024 1-Alkyl 2-Acylglycerol 3-Phosphocholine + 0.0008 1-Alkenyl 2-Acylglycerol 3-Phosphoethanolamine Plasmalogen + 0.0016 1-Phosphatidyl-1D-Myo-Inositol + 0.19 Diglyceride + 0.0092 Phosphatidylcholine + 0.0034 Phosphatidylethanolamine + 0.005 Cholesterol + 0.0006 1-Acyl-Sn-Glycero-3-Phosphocholine + 0.0002 Phosphatidylserine + 0.0004 Sphingomyelin + 0.34 Cholesterol Ester + 0.005 Fatty-Acid-Ld-Tg1-Pool + 0.44 Triacylglycerol-Ld-Pool + 0.0014 1-Acyl-Sn-Glycero-3-Phosphoethanolamine  (cytosol)
   Genes: PRKACA or PRKACB or PRKACG or FABP4 or PPP1CA or PPP1CC or PPP1CB

18. HMR_0011
   0.5 Fatty-Acid-Chylomicron-Pool + 0.5 Fatty-Acid-VLDL-Pool -> Fatty-Acid-Uptake-Pool  (extracellular space)

19. HMR_0012
   Fatty-Acid-Uptake-Pool -> 0.0001 Adrenic Acid + 0.0082 Arachidonate + 0.0001 Arachidic Acid + 0.0001 Docosapentaenoic Acid + 0.0041 Cervonic Acid, C22:6 N-3 + 0.0001 (4Z,7Z,10Z,13Z,16Z)-Docosa-4,7,10,13,16-Pentaenoic Acid + 0.002 Dihomo-Gamma-Linolenate + 0.0001 Omega-3-Arachidonic Acid + 0.0001 (9E)-Octadecenoic Acid + 0.3015 Hexadecanoate (N-C16:0) + 0.0522 Hexadecenoate (N-C16:1) + 0.0001 Cerotic Acid + 0.0001 Margaric Acid + 0.0001 Lignocerate + 0.0001 Linoelaidic Acid (All Trans C18:2) + 0.1535 Linoleate + 0.0092 Alpha-Linolenate + 0.0001 Gamma-Linolenate + 0.0001 Nervonic Acid + 0.046 Octadecanoate (N-C18:0) + 0.3837 Octadecenoate (N-C18:1) + 0.0001 Pentadecanoic Acid + 0.0001 Stearidonic Acid C18:4, N-3 + 0.0001 6Z,9Z,12Z,15Z,18Z,21Z-Tetracosahexaenoic Acid + 0.0001 9Z,12Z,15Z,18Z,21Z-Tetracosapentaenoic Acid + 0.0001 6Z,9Z,12Z,15Z,18Z-Tetracosapentaenoic Acid + 0.0001 9Z,12Z,15Z,18Z-Tetracosatetraenoic Acid + 0.001 Timnodonic Acid C20:5, N-3 + 0.0338 Tetradecanoic Acid + 0.0001 Vaccenic Acid + 0.0001 13-Docosenoate + 0.0001 Docosanoic Acid + 0.0001 11-Cis-Eicosenoate + 0.0001 9E-Tetradecenoic Acid (N-C14:1) + 0.0001 Dodecanoic Acid + 0.0001 10Z-Heptadecenoic Acid + 0.0001 11Z,14Z-Eicosadienoic Acid + 0.0001 11Z,14Z,17Z-Eicosatrienoic Acid + 0.0001 13Z-Eicosenoic Acid + 0.0001 13Z-Octadecenoic Acid + 0.0001 13Z,16Z-Docosadienoic Acid + 0.0001 7Z-Octadecenoic Acid + 0.0001 7Z-Tetradecenoic Acid + 0.0001 10Z,13Z,16Z,19Z-Docosatetraenoic Acid + 0.0001 10Z,13Z,16Z-Docosatriynoic Acid + 0.0001 12Z,15Z,18Z,21Z-Tetracosatetraenoic Acid + 0.0001 13Z,16Z,19Z-Docosatrienoic Acid + 0.0001 7Z-Hexadecenoic Acid + 0.0001 8Z,11Z-Eicosadienoic Acid + 0.0001 9Z-Eicosenoic Acid + 0.0001 9Z-Heptadecenoic Acid + 0.0001 11Z-Docosenoic Acid + 0.0001 Heneicosanoic Acid + 0.0001 5Z,8Z,11Z-Eicosatrienoic Acid + 0.0001 Nonadecanoic Acid + 0.0001 5Z-Tetradecenoic Acid + 0.0001 Tricosanoic Acid + 0.0001 Tridecanoic Acid + 0.0001 17Z-Hexacosenoic Acid  (extracellular space)

20. Lipoprotein Lipase
   HDL (High-Density Lipoprotein) -> 20 Cholesterol + 160 Cholesterol Ester + HDL-Remnant (High-Density Lipoprotein)  (extracellular space)
   Genes: LPL

21. Lipoprotein Lipase
   LDL (Low-Density Lipoprotein) -> 680 Cholesterol + 1515 Cholesterol Ester + LDL-Remnant (Low-Density Lipoprotein)  (extracellular space)
   Genes: LPL

22. HMR_0477
   0.25 Phosphatidylcholine + 0.25 Phosphatidylethanolamine + 0.5 Bile-Pc-Pool -> Phospholipids-Extracellular-Pool  (extracellular space)

23. HMR_0546
   0.0032 Adrenoyl Coenzyme A + 0.0001 Arachidoyl Coenzyme A + 0.0521 Arachidonoyl Coenzyme A + 0.12 Palmitoyl Coenzyme A (N-C16:0 Coenzyme A) + 0.0001 Palmitoleyl Coenzyme A + 0.0024 Myristoyl Coenzyme A + 0.0119 Alpha-Linolenoyl Coenzyme A + 0.003 Gamma-Linolenoyl Coenzyme A + 0.0025 Stearidonoyl Coenzyme A + 0.0023 Dihomo-Gamma-Linolenyl Coenzyme A + 0.0003 Eicosa-5,8,11,14,17-All-Cis-Pentaenoyl Coenzyme A + 0.281 Linoleic Coenzyme A + 0.0018 Docosa-7,10,13,16,19-All-Cis-Pentaenoyl Coenzyme A + 0.0016 (4Z,7Z,10Z,13Z,16Z)-Docosapentaenoyl Coenzyme A + 0.0081 Cervonyl Coenzyme A + 0.0384 Stearoyl Coenzyme A (N-C18:0 Coenzyme A) + 0.4226 Octadecenoyl Coenzyme A (N-C18:1 Coenzyme A) + 0.0001 (6Z,9Z)-Octadecadienoyl Coenzyme A + 0.0001 Cis-15-Tetracosenoyl Coenzyme A + 0.0001 Tetracosanoyl Coenzyme A + 0.0001 Hexacosanoyl Coenzyme A + 0.0001 (8Z,11Z,14Z,17Z)-Eicosatetraenoyl Coenzyme A + 0.0001 Tetracosa-6,9,12,15,18-All-Cis-Pentaenoyl Coenzyme A + 0.0001 (9Z,12Z,15Z,18Z,21Z)-Tetracosapentaenoyl Coenzyme A + 0.0001 (9Z,12Z,15Z,18Z)-Tetracosatetraenoyl Coenzyme A + 0.0001 Tetracosa-6,9,12,15,18,21-All-Cis-Hexaenoyl Coenzyme A + 0.0001 Pentadecanoyl Coenzyme A + 0.0001 Heptadecanoyl Coenzyme A + 0.0001 Lauroyl Coenzyme A + 0.0001 Docosanoyl Coenzyme A + 0.0001 (11Z,14Z)-Icosadienoyl Coenzyme A + 0.0001 10Z,13Z,16Z-Docosatrienoyl Coenzyme A + 0.0001 10Z,13Z,16Z,19Z-Docosatetraenoyl Coenzyme A + 0.0001 12Z,15Z,18Z,21Z-Tetracosatetraenoyl Coenzyme A + 0.0001 11Z-Eicosenoyl Coenzyme A + 0.0001 Docosenoyl Coenzyme A + 0.0001 Tridecanoyl Coenzyme A + 0.0001 9E-Tetradecenoyl Coenzyme A + 0.0001 Cis-Myrist-7-Enoyl Coenzyme A + 0.0001 5Z-Tetradecenoyl Coenzyme A + 0.0229 7Z-Hexadecenoyl Coenzyme A + 0.0001 10Z-Heptadecenoyl Coenzyme A + 0.0001 9Z-Heptadecenoyl Coenzyme A + 0.0001 13Z-Octadecenoyl Coenzyme A + 0.0217 11Z-Octadecenoyl Coenzyme A + 0.0001 9E-Octadecenoic Acid + 0.0001 7Z-Octadecenoyl Coenzyme A + 0.0001 Nonadecanoyl Coenzyme A + 0.0001 13Z-Eicosenoyl Coenzyme A + 0.0001 9Z-Eicosenoyl Coenzyme A + 0.0001 8Z,11Z-Eicosadienoyl Coenzyme A + 0.0001 5Z,8Z,11Z-Eicosatrienoyl Coenzyme A + 0.0001 Heneicosanoyl Coenzyme A + 0.0001 11Z-Docosenoyl Coenzyme A + 0.0001 Tricosanoyl Coenzyme A + 0.0001 17Z-Hexacosenoyl Coenzyme A + 0.0001 11Z,14Z,17Z-Eicosatrienoyl Coenzyme A + 0.0001 13Z,16Z,19Z-Docosatrienoyl Coenzyme A + 0.0001 13Z,16Z-Docosadienoyl Coenzyme A -> Acyl Coenzyme A-Ld-Tg2-Pool  (cytosol)

24. HMR_0548
   0.0011 Adrenoyl Coenzyme A + 0.0005 Arachidoyl Coenzyme A + 0.0709 Arachidonoyl Coenzyme A + 0.2781 Palmitoyl Coenzyme A (N-C16:0 Coenzyme A) + 0.0005 Palmitoleyl Coenzyme A + 0.0054 Myristoyl Coenzyme A + 0.0047 Alpha-Linolenoyl Coenzyme A + 0.0036 Gamma-Linolenoyl Coenzyme A + 0.0026 Stearidonoyl Coenzyme A + 0.0228 Dihomo-Gamma-Linolenyl Coenzyme A + 0.0109 Eicosa-5,8,11,14,17-All-Cis-Pentaenoyl Coenzyme A + 0.2479 Linoleic Coenzyme A + 0.0056 Docosa-7,10,13,16,19-All-Cis-Pentaenoyl Coenzyme A + 0.0039 (4Z,7Z,10Z,13Z,16Z)-Docosapentaenoyl Coenzyme A + 0.0252 Cervonyl Coenzyme A + 0.1271 Stearoyl Coenzyme A (N-C18:0 Coenzyme A) + 0.1143 Octadecenoyl Coenzyme A (N-C18:1 Coenzyme A) + 0.0005 (6Z,9Z)-Octadecadienoyl Coenzyme A + 0.0005 Cis-15-Tetracosenoyl Coenzyme A + 0.0005 Tetracosanoyl Coenzyme A + 0.0005 Hexacosanoyl Coenzyme A + 0.0178 (8Z,11Z,14Z,17Z)-Eicosatetraenoyl Coenzyme A + 0.0005 Tetracosa-6,9,12,15,18-All-Cis-Pentaenoyl Coenzyme A + 0.0005 (9Z,12Z,15Z,18Z,21Z)-Tetracosapentaenoyl Coenzyme A + 0.0005 (9Z,12Z,15Z,18Z)-Tetracosatetraenoyl Coenzyme A + 0.0005 Tetracosa-6,9,12,15,18,21-All-Cis-Hexaenoyl Coenzyme A + 0.0005 Pentadecanoyl Coenzyme A + 0.0005 Heptadecanoyl Coenzyme A + 0.0005 Lauroyl Coenzyme A + 0.0005 Docosanoyl Coenzyme A + 0.0005 (11Z,14Z)-Icosadienoyl Coenzyme A + 0.0005 10Z,13Z,16Z-Docosatrienoyl Coenzyme A + 0.0005 10Z,13Z,16Z,19Z-Docosatetraenoyl Coenzyme A + 0.0005 12Z,15Z,18Z,21Z-Tetracosatetraenoyl Coenzyme A + 0.0005 11Z-Eicosenoyl Coenzyme A + 0.0005 Docosenoyl Coenzyme A + 0.0005 Tridecanoyl Coenzyme A + 0.0005 9E-Tetradecenoyl Coenzyme A + 0.0005 Cis-Myrist-7-Enoyl Coenzyme A + 0.0005 5Z-Tetradecenoyl Coenzyme A + 0.0105 7Z-Hexadecenoyl Coenzyme A + 0.0005 10Z-Heptadecenoyl Coenzyme A + 0.0005 9Z-Heptadecenoyl Coenzyme A + 0.0005 13Z-Octadecenoyl Coenzyme A + 0.0271 11Z-Octadecenoyl Coenzyme A + 0.0005 9E-Octadecenoic Acid + 0.0005 7Z-Octadecenoyl Coenzyme A + 0.0005 Nonadecanoyl Coenzyme A + 0.0005 13Z-Eicosenoyl Coenzyme A + 0.0005 9Z-Eicosenoyl Coenzyme A + 0.0005 8Z,11Z-Eicosadienoyl Coenzyme A + 0.0005 5Z,8Z,11Z-Eicosatrienoyl Coenzyme A + 0.0005 Heneicosanoyl Coenzyme A + 0.0005 11Z-Docosenoyl Coenzyme A + 0.0005 Tricosanoyl Coenzyme A + 0.0005 17Z-Hexacosenoyl Coenzyme A + 0.0005 11Z,14Z,17Z-Eicosatrienoyl Coenzyme A + 0.0005 13Z,16Z,19Z-Docosatrienoyl Coenzyme A + 0.0005 13Z,16Z-Docosadienoyl Coenzyme A -> Acyl Coenzyme A-Ld-Pc-Pool  (cytosol)

25. HMR_0550
   0.0043 Adrenoyl Coenzyme A + 0.0005 Arachidoyl Coenzyme A + 0.2005 Arachidonoyl Coenzyme A + 0.0337 Palmitoyl Coenzyme A (N-C16:0 Coenzyme A) + 0.0005 Palmitoleyl Coenzyme A + 0.0055 Myristoyl Coenzyme A + 0.0035 Alpha-Linolenoyl Coenzyme A + 0.0011 Gamma-Linolenoyl Coenzyme A + 0.0025 Stearidonoyl Coenzyme A + 0.0089 Dihomo-Gamma-Linolenyl Coenzyme A + 0.0286 Eicosa-5,8,11,14,17-All-Cis-Pentaenoyl Coenzyme A + 0.0177 Linoleic Coenzyme A + 0.0329 Docosa-7,10,13,16,19-All-Cis-Pentaenoyl Coenzyme A + 0.0055 (4Z,7Z,10Z,13Z,16Z)-Docosapentaenoyl Coenzyme A + 0.0931 Cervonyl Coenzyme A + 0.4731 Stearoyl Coenzyme A (N-C18:0 Coenzyme A) + 0.0323 Octadecenoyl Coenzyme A (N-C18:1 Coenzyme A) + 0.0005 (6Z,9Z)-Octadecadienoyl Coenzyme A + 0.0005 Cis-15-Tetracosenoyl Coenzyme A + 0.0005 Tetracosanoyl Coenzyme A + 0.0005 Hexacosanoyl Coenzyme A + 0.0174 (8Z,11Z,14Z,17Z)-Eicosatetraenoyl Coenzyme A + 0.0005 Tetracosa-6,9,12,15,18-All-Cis-Pentaenoyl Coenzyme A + 0.0005 (9Z,12Z,15Z,18Z,21Z)-Tetracosapentaenoyl Coenzyme A + 0.0005 (9Z,12Z,15Z,18Z)-Tetracosatetraenoyl Coenzyme A + 0.0005 Tetracosa-6,9,12,15,18,21-All-Cis-Hexaenoyl Coenzyme A + 0.0005 Pentadecanoyl Coenzyme A + 0.0005 Heptadecanoyl Coenzyme A + 0.0005 Lauroyl Coenzyme A + 0.0005 Docosanoyl Coenzyme A + 0.0005 (11Z,14Z)-Icosadienoyl Coenzyme A + 0.0005 10Z,13Z,16Z-Docosatrienoyl Coenzyme A + 0.0005 10Z,13Z,16Z,19Z-Docosatetraenoyl Coenzyme A + 0.0005 12Z,15Z,18Z,21Z-Tetracosatetraenoyl Coenzyme A + 0.0005 11Z-Eicosenoyl Coenzyme A + 0.0005 Docosenoyl Coenzyme A + 0.0005 Tridecanoyl Coenzyme A + 0.0005 9E-Tetradecenoyl Coenzyme A + 0.0005 Cis-Myrist-7-Enoyl Coenzyme A + 0.0005 5Z-Tetradecenoyl Coenzyme A + 0.0058 7Z-Hexadecenoyl Coenzyme A + 0.0005 10Z-Heptadecenoyl Coenzyme A + 0.0005 9Z-Heptadecenoyl Coenzyme A + 0.0005 13Z-Octadecenoyl Coenzyme A + 0.0131 11Z-Octadecenoyl Coenzyme A + 0.0005 9E-Octadecenoic Acid + 0.0005 7Z-Octadecenoyl Coenzyme A + 0.0005 Nonadecanoyl Coenzyme A + 0.0005 13Z-Eicosenoyl Coenzyme A + 0.0005 9Z-Eicosenoyl Coenzyme A + 0.0005 8Z,11Z-Eicosadienoyl Coenzyme A + 0.0005 5Z,8Z,11Z-Eicosatrienoyl Coenzyme A + 0.0005 Heneicosanoyl Coenzyme A + 0.0005 11Z-Docosenoyl Coenzyme A + 0.0005 Tricosanoyl Coenzyme A + 0.0005 17Z-Hexacosenoyl Coenzyme A + 0.0005 11Z,14Z,17Z-Eicosatrienoyl Coenzyme A + 0.0005 13Z,16Z,19Z-Docosatrienoyl Coenzyme A + 0.0005 13Z,16Z-Docosadienoyl Coenzyme A -> Acyl Coenzyme A-Ld-Ps-Pool  (cytosol)

26. HMR_0552
   0.002 Adrenoyl Coenzyme A + 0.002 Arachidoyl Coenzyme A + 0.0136 Arachidonoyl Coenzyme A + 0.557 Palmitoyl Coenzyme A (N-C16:0 Coenzyme A) + 0.002 Palmitoleyl Coenzyme A + 0.011 Myristoyl Coenzyme A + 0.0075 Alpha-Linolenoyl Coenzyme A + 0.002 Gamma-Linolenoyl Coenzyme A + 0.002 Stearidonoyl Coenzyme A + 0.002 Dihomo-Gamma-Linolenyl Coenzyme A + 0.0068 Eicosa-5,8,11,14,17-All-Cis-Pentaenoyl Coenzyme A + 0.025 Linoleic Coenzyme A + 0.002 Docosa-7,10,13,16,19-All-Cis-Pentaenoyl Coenzyme A + 0.002 (4Z,7Z,10Z,13Z,16Z)-Docosapentaenoyl Coenzyme A + 0.003 Cervonyl Coenzyme A + 0.138 Stearoyl Coenzyme A (N-C18:0 Coenzyme A) + 0.061 Octadecenoyl Coenzyme A (N-C18:1 Coenzyme A) + 0.002 (6Z,9Z)-Octadecadienoyl Coenzyme A + 0.002 Cis-15-Tetracosenoyl Coenzyme A + 0.002 Tetracosanoyl Coenzyme A + 0.002 Hexacosanoyl Coenzyme A + 0.002 (8Z,11Z,14Z,17Z)-Eicosatetraenoyl Coenzyme A + 0.002 Tetracosa-6,9,12,15,18-All-Cis-Pentaenoyl Coenzyme A + 0.002 (9Z,12Z,15Z,18Z,21Z)-Tetracosapentaenoyl Coenzyme A + 0.002 (9Z,12Z,15Z,18Z)-Tetracosatetraenoyl Coenzyme A + 0.002 Tetracosa-6,9,12,15,18,21-All-Cis-Hexaenoyl Coenzyme A + 0.002 Pentadecanoyl Coenzyme A + 0.002 Heptadecanoyl Coenzyme A + 0.002 Lauroyl Coenzyme A + 0.002 Docosanoyl Coenzyme A + 0.002 (11Z,14Z)-Icosadienoyl Coenzyme A + 0.002 10Z,13Z,16Z-Docosatrienoyl Coenzyme A + 0.002 10Z,13Z,16Z,19Z-Docosatetraenoyl Coenzyme A + 0.002 12Z,15Z,18Z,21Z-Tetracosatetraenoyl Coenzyme A + 0.002 11Z-Eicosenoyl Coenzyme A + 0.002 Docosenoyl Coenzyme A + 0.002 Tridecanoyl Coenzyme A + 0.002 9E-Tetradecenoyl Coenzyme A + 0.002 Cis-Myrist-7-Enoyl Coenzyme A + 0.002 5Z-Tetradecenoyl Coenzyme A + 0.0358 7Z-Hexadecenoyl Coenzyme A + 0.002 10Z-Heptadecenoyl Coenzyme A + 0.002 9Z-Heptadecenoyl Coenzyme A + 0.002 13Z-Octadecenoyl Coenzyme A + 0.0453 11Z-Octadecenoyl Coenzyme A + 0.002 9E-Octadecenoic Acid + 0.002 7Z-Octadecenoyl Coenzyme A + 0.002 Nonadecanoyl Coenzyme A + 0.002 13Z-Eicosenoyl Coenzyme A + 0.002 9Z-Eicosenoyl Coenzyme A + 0.002 8Z,11Z-Eicosadienoyl Coenzyme A + 0.002 5Z,8Z,11Z-Eicosatrienoyl Coenzyme A + 0.002 Heneicosanoyl Coenzyme A + 0.002 11Z-Docosenoyl Coenzyme A + 0.002 Tricosanoyl Coenzyme A + 0.002 17Z-Hexacosenoyl Coenzyme A + 0.002 11Z,14Z,17Z-Eicosatrienoyl Coenzyme A + 0.002 13Z,16Z,19Z-Docosatrienoyl Coenzyme A + 0.002 13Z,16Z-Docosadienoyl Coenzyme A -> Acyl Coenzyme A-Ld-Sm-Pool  (cytosol)

27. HMR_0553
   0.0032 Adrenoyl Coenzyme A + 0.0001 Arachidoyl Coenzyme A + 0.0521 Arachidonoyl Coenzyme A + 0.12 Palmitoyl Coenzyme A (N-C16:0 Coenzyme A) + 0.0001 Palmitoleyl Coenzyme A + 0.0024 Myristoyl Coenzyme A + 0.0119 Alpha-Linolenoyl Coenzyme A + 0.003 Gamma-Linolenoyl Coenzyme A + 0.0025 Stearidonoyl Coenzyme A + 0.0023 Dihomo-Gamma-Linolenyl Coenzyme A + 0.0003 Eicosa-5,8,11,14,17-All-Cis-Pentaenoyl Coenzyme A + 0.281 Linoleic Coenzyme A + 0.0018 Docosa-7,10,13,16,19-All-Cis-Pentaenoyl Coenzyme A + 0.0016 (4Z,7Z,10Z,13Z,16Z)-Docosapentaenoyl Coenzyme A + 0.0081 Cervonyl Coenzyme A + 0.0384 Stearoyl Coenzyme A (N-C18:0 Coenzyme A) + 0.4226 Octadecenoyl Coenzyme A (N-C18:1 Coenzyme A) + 0.0001 (6Z,9Z)-Octadecadienoyl Coenzyme A + 0.0001 Cis-15-Tetracosenoyl Coenzyme A + 0.0001 Tetracosanoyl Coenzyme A + 0.0001 Hexacosanoyl Coenzyme A + 0.0001 (8Z,11Z,14Z,17Z)-Eicosatetraenoyl Coenzyme A + 0.0001 Tetracosa-6,9,12,15,18-All-Cis-Pentaenoyl Coenzyme A + 0.0001 (9Z,12Z,15Z,18Z,21Z)-Tetracosapentaenoyl Coenzyme A + 0.0001 (9Z,12Z,15Z,18Z)-Tetracosatetraenoyl Coenzyme A + 0.0001 Tetracosa-6,9,12,15,18,21-All-Cis-Hexaenoyl Coenzyme A + 0.0001 Pentadecanoyl Coenzyme A + 0.0001 Heptadecanoyl Coenzyme A + 0.0001 Lauroyl Coenzyme A + 0.0001 Docosanoyl Coenzyme A + 0.0001 (11Z,14Z)-Icosadienoyl Coenzyme A + 0.0001 10Z,13Z,16Z-Docosatrienoyl Coenzyme A + 0.0001 10Z,13Z,16Z,19Z-Docosatetraenoyl Coenzyme A + 0.0001 12Z,15Z,18Z,21Z-Tetracosatetraenoyl Coenzyme A + 0.0001 11Z-Eicosenoyl Coenzyme A + 0.0001 Docosenoyl Coenzyme A + 0.0001 Tridecanoyl Coenzyme A + 0.0001 9E-Tetradecenoyl Coenzyme A + 0.0001 Cis-Myrist-7-Enoyl Coenzyme A + 0.0001 5Z-Tetradecenoyl Coenzyme A + 0.0229 7Z-Hexadecenoyl Coenzyme A + 0.0001 10Z-Heptadecenoyl Coenzyme A + 0.0001 9Z-Heptadecenoyl Coenzyme A + 0.0001 13Z-Octadecenoyl Coenzyme A + 0.0217 11Z-Octadecenoyl Coenzyme A + 0.0001 9E-Octadecenoic Acid + 0.0001 7Z-Octadecenoyl Coenzyme A + 0.0001 Nonadecanoyl Coenzyme A + 0.0001 13Z-Eicosenoyl Coenzyme A + 0.0001 9Z-Eicosenoyl Coenzyme A + 0.0001 8Z,11Z-Eicosadienoyl Coenzyme A + 0.0001 5Z,8Z,11Z-Eicosatrienoyl Coenzyme A + 0.0001 Heneicosanoyl Coenzyme A + 0.0001 11Z-Docosenoyl Coenzyme A + 0.0001 Tricosanoyl Coenzyme A + 0.0001 17Z-Hexacosenoyl Coenzyme A + 0.0001 11Z,14Z,17Z-Eicosatrienoyl Coenzyme A + 0.0001 13Z,16Z,19Z-Docosatrienoyl Coenzyme A + 0.0001 13Z,16Z-Docosadienoyl Coenzyme A -> Acyl Coenzyme A-Bile-Pc-Pool  (cytosol)

28. HMR_0558
   0.0337 1-Hexadecanoyl-Sn-Glycero-3-Phosphate + 0.0005 1-(9Z-Hexadecenoyl)-Glycero-3-Phosphate + 0.4731 1-Octadecanoyl-Sn-Glycero-3-Phosphate + 0.0323 1-(9Z-Octadecenoyl)-Sn-Glycero-3-Phosphate + 0.0177 1-(9Z,12Z-Octadecadienoyl)-Glycero-3-Phosphate + 0.2005 1-(5Z,8Z,11Z,14Z-Eicosatetraenoyl)-Sn-Glycero-3-Phosphate + 0.0005 1-Dodecanoyl-Glycero-3-Phosphate + 0.0005 1-Tridecanoyl-Sn-Glycero-3-Phosphate (Ammonium Salt) + 0.0055 1-Tetradecanoyl-Sn-Glycero-3-Phosphate + 0.0005 1-(9Z-Tetradecenoyl)-Glycero-3-Phosphate + 0.0005 1-Acylglycerol-3P-7-Tetrade + 0.0005 1-Acylglycerol-3P-5-Tetrade + 0.0005 1-Pentadecanoyl-Glycero-3-Phosphate + 0.0058 1-Acylglycerol-3P-7-Hexade + 0.0005 1-Heptadecanoyl-Glycero-3-Phosphate + 0.0005 1-Acylglycerol-3P-10-Heptade + 0.0005 1-(9Z-Heptadecenoyl)-Sn-Glycero-3-Phosphate (Ammonium Salt) + 0.0005 1-Acylglycerol-3P-13-Octade + 0.0131 1-Acylglycerol-3P-Cis-Vac + 0.0005 1-Acylglycerol-3P-9-Octade + 0.0005 1-Acylglycerol-3P-7-Octade + 0.0005 1-Acylglycerol-3P-6,9-Octa + 0.0005 1-Nonadecanoyl-Glycero-3-Phosphate + 0.0005 1-Eicosanoyl-Glycero-3-Phosphate + 0.0005 1-Acylglycerol-3P-13-Eicose + 0.0005 1-(11Z-Eicosenoyl)-Glycero-3-Phosphate + 0.0005 1-Acylglycerol-3P-9-Eicose + 0.0005 1-Acylglycerol-3P-8,11-Eico + 0.0005 1-Acylglycerol-3P-5,8,11-Eico + 0.0005 1-Heneicosanoyl-Glycero-3-Phosphate + 0.0005 1-Docosanoyl-Glycero-3-Phosphate + 0.0005 1-Acylglycerol-3P-13-Docose + 0.0005 1-(11Z-Docosenoyl)-Glycero-3-Phosphate + 0.0005 1-Acylglycerol-3P-Trico + 0.0005 1-Acylglycerol-3P-Tetraco + 0.0005 1-Acylglycerol-3P-15-Tetra + 0.0005 1-Acylglycerol-3P-Hexacosa + 0.0005 1-Acylglycerol-3P-Hexecose + 0.0035 1-(9Z,12Z,15Z-Octadecatrienoyl)-Glycero-3-Phosphate + 0.0025 1-(6Z,9Z,12Z,15Z-Octadecatetraenoyl)-Glycero-3-Phosphate + 0.0174 1-Acylglycerol-3P-8,11,14,17-Eico + 0.0286 1-(5Z,8Z,11Z,14Z,17Z-Eicosapentaenoyl)-Glycero-3-Phosphate + 0.0329 1-Acylglycerol-3P-7,10,13,16,19-Docosa + 0.0005 1-Acylglycerol-3P-9,12,15,18,21-Tetra + 0.0005 1-Acylglycerol-3P-6,9,12,15,18,21-Tetra + 0.0931 1-(4Z,7Z,10Z,13Z,16Z,19Z-Docosahexaenoyl)-Glycero-3-Phosphate + 0.0005 1-Acylglycerol-3P-11,14,17-Eico + 0.0005 1-Acylglycerol-3P-13,16,19-Doco + 0.0005 1-Acylglycerol-3P-10,13,16,19-Doco + 0.0005 1-Acylglycerol-3P-12,15,18,21-Tetra + 0.0011 1-(6Z,9Z,12Z-Octadecatrienoyl)-Glycero-3-Phosphate + 0.0089 1-(8Z,11Z,14Z-Eicosatrienoyl)-Glycero-3-Phosphate + 0.0043 1-(7Z,10Z,13Z,16Z-Docosatetraenoyl)-Glycero-3-Phosphate + 0.0005 1-Acylglycerol-3P-9,12,15,18-Tetraco + 0.0005 1-Acylglycerol-3P-6,9,12,15,18-Tetraco + 0.0055 1-Acylglycerol-3P-4,7,10,13,16-Docosa + 0.0005 1-(11Z,14Z-Eicosadienoyl)-Glycero-3-Phosphate + 0.0005 1-(13Z,16Z-Docosadienoyl)-Glycero-3-Phosphate + 0.0005 1-Acylglycerol-3P-10,13,16-Docosa -> 1-Acylglycerol-3P-Ld-Ps-Pool  (cytosol)

Subsystem: Exchange/demand reaction